Folate Metabolism in an organism or community that the file does not name
Subsystem of SRR9206447.asm1 (Gibbons-Lab/2021_microbiome_course_data), a genome-scale metabolic model of an organism or community that the file does not name. It holds 18 reactions and 19 genes.
The model file names no subsystems; reactions are grouped by the subsystem or pathway that their identifiers have in BiGG, VMH, KEGG or MetaCyc, so a group may be only a fragment of its pathway.

1. Alkaline phosphatase  Dihydroneopterin, EC 3.1.3.1
   2-Amino-4-hydroxy-6-(erythro-1,2,3-trihydroxypropyl)dihydropteridine triphosphate + 3 H2O → Dihydroneopterin + 2 H+ + 3 Phosphate  (cytosol)
   Genes: k141_101_44

2. Folate reductase, EC 1.5.1.3
   Folate + NADPH + H+ → 7,8-Dihydrofolate + NADP+  (cytosol)
   Genes: k141_123_215

3. Formimidoyltransferase cyclodeaminase reversible, EC 4.3.1.4
   5-Formiminotetrahydrofolate + 2 H+ → 5,10-Methenyltetrahydrofolate + Ammonium  (cytosol)
   Genes: k141_107_18

4. Methenyltetrahydrofolate cyclohydrolase, EC 1.5.1.15, 3.5.4.9
   H2O + 5,10-Methenyltetrahydrofolate ⇌ 10-Formyltetrahydrofolate + H+  (cytosol)
   Genes: k141_104_71 or k141_107_16 or k141_11_49

5. Formyltetrahydrofolate deformylase, EC 3.5.1.10
   10-Formyltetrahydrofolate + H2O → Formate + H+ + 5,6,7,8-Tetrahydrofolate  (cytosol)
   Genes: k141_28_130

6. Formate-tetrahydrofolate ligase, EC 6.3.4.3
   ATP + Formate + 5,6,7,8-Tetrahydrofolate → 10-Formyltetrahydrofolate + ADP + Phosphate  (cytosol)
   Genes: k141_104_71 or k141_11_49

7. Glycine Cleavage System, EC 1.4.4.2, 1.8.1.4, 2.1.2.10
   Glycine + NAD+ + 5,6,7,8-Tetrahydrofolate → CO2 + 5,10-Methylenetetrahydrofolate + NADH + Ammonium  (cytosol)
   Genes: k141_16_4 or (k141_116_6 and k141_16_4 and k141_17_201 and k141_68_71)

8. Methylenetetrahydrofolate dehydrogenase (NADP), EC 1.5.1.5
   5,10-Methylenetetrahydrofolate + NADP+ ⇌ 5,10-Methenyltetrahydrofolate + NADPH  (cytosol)
   Genes: k141_104_71 or k141_11_49

9. Methenyltetrahydrofolate cyclohydrolase, EC 1.5.1.15, 3.5.4.9
   H2O + 5,10-Methenyltetrahydrofolate → 10-Formyltetrahydrofolate + H+  (cytosol)
   Genes: k141_11_49

10. Tetrahydrofolate aminomethyltransferase, EC 2.1.2.10
   H2O + 5,10-Methenyltetrahydrofolate → 5-Formyltetrahydrofolate + H+  (cytosol)
   Genes: k141_104_70

11. Aminomethyltransferase, EC 2.1.2.10
   5-Formyltetrahydrofolate + H+ → H2O + 5,10-Methenyltetrahydrofolate  (cytosol)
   Genes: k141_116_6

12. 5 formethyltetrahydrofolate cyclo ligase, EC 6.3.3.2
   5-Formyltetrahydrofolate + ATP → ADP + 5,10-Methenyltetrahydrofolate + Phosphate  (cytosol)
   Genes: k141_13_79

13. 5-Formyltetrahydrofolate, EC 2.1.2.5
   5-Formyltetrahydrofolate + L-Glutamate → N-Formyl-L-glutamate + 5,6,7,8-Tetrahydrofolate  (cytosol)
   Genes: k141_107_18

14. Methylenetetrahydrofolate dehydrogenase  NAD, EC 1.5.1.15
   5,10-Methylenetetrahydrofolate + NAD+ → 5,10-Methenyltetrahydrofolate + NADH  (cytosol)
   Genes: k141_11_49 or k141_24_67

15. 5,10-methylenetetrahydrofolate reductase (NADH), EC 1.5.1.20
   2 H+ + 5,10-Methylenetetrahydrofolate + NADH → 5-Methyltetrahydrofolate + NAD+  (cytosol)
   Genes: k141_77_4

16. 5 10 methylenetetrahydrofolatereductase  NADPH, EC 1.5.1.20
   2 H+ + 5,10-Methylenetetrahydrofolate + NADPH → 5-Methyltetrahydrofolate + NADP+  (cytosol)
   Genes: k141_77_4 or k141_86_85

17. 2-amino-4-hydroxy-6-hydroxymethyldihydropteridine diphosphokinase
   2 Amino 4 hydroxy 6 hydroxymethyl 7 8 dihydropteridine + ATP → 2 Amino 4 hydroxy 6 hydroxymethyl 7 8 dihydropteridine diphosphate + AMP + H+  (cytosol)
   Genes: k141_17_96 or k141_45_53 or k141_78_55

18. Dihydropteroate synthase, EC 2.5.1.15
   2 Amino 4 hydroxy 6 hydroxymethyl 7 8 dihydropteridine diphosphate + 4-Aminobenzoate → Dihydropteroate + Diphosphate  (cytosol)
   Genes: k141_78_55